A KEGG organism pathway
Organism: Alcaligenes faecalis JQ135 (Prokaryotes > Bacteria > Betaproteobacteria > Alcaligenes)
The steps and any description are KEGG's general ones. This genome's genes are matched to them by orthology.

## Reactions
  D-Glucose 1-phosphate => UDP-glucose. UTP + D-Glucose 1-phosphate <=> Diphosphate + UDP-glucose (R00289, EC 2.7.7.9). Catalysed by UTP--glucose-1-phosphate uridylyltransferase: galU (AFA_01205).
  D-Glucose 1-phosphate <=> D-Glucose 6-phosphate (R08639, EC 5.4.2.2). Catalysed by phosphomannomutase / phosphoglucomutase: AFA_02745.
  D-Glucose 6-phosphate <=> D-Fructose 6-phosphate (R00771, EC 5.3.1.9). Catalysed by glucose-6-phosphate isomerase: AFA_16950.

The pathway described above: Starch and sucrose metabolism - Alcaligenes faecalis JQ135
KEGG pathway afq00500
Class: Metabolism > Carbohydrate metabolism
